One subsystem of EMBL GEMs Succiniclasticum ruminis DSM 9236, a genome-scale metabolic model of Succiniclasticum ruminis DSM 9236: 11 reactions and 11 genes.
The model file names no subsystems; reactions are grouped by the subsystem or pathway that their identifiers have in BiGG, VMH, KEGG or MetaCyc, so a group may be only a fragment of its pathway.

- Allantoate + H2O <=> (-)-Ureidoglycolate + Urea in the cytosol. Allantoate amidinohydrolase  reversible (EC 3.5.3.4), encoded by WP_093913558.1.
- ATP + Alpha-D-Ribose 5-phosphate <=> AMP + H+ + 5-Phospho-alpha-D-ribose 1-diphosphate in the cytosol. Phosphoribosylpyrophosphate synthetase (EC 2.7.6.1), encoded by WP_093913751.1.
- ATP + 5-Phospho-alpha-D-ribose 1-diphosphate => Diphosphate + 1-(5-Phosphoribosyl)-ATP in the cytosol. ATP phosphoribosyltransferase (EC 2.4.2.17), encoded by WP_093914069.1.
- H2O + 1-(5-Phosphoribosyl)-ATP => H+ + Diphosphate + 1-(5-Phosphoribosyl)-AMP in the cytosol. Phosphoribosyl-ATP pyrophosphatase (EC 3.6.1.31), encoded by WP_093729848.1.
- H2O + 1-(5-Phosphoribosyl)-AMP => 1-(5-Phosphoribosyl)-5-[(5-phosphoribosylamino)methylideneamino]imidazole-4-carboxamide in the cytosol. Phosphoribosyl-AMP cyclohydrolase (EC 3.5.4.19), encoded by WP_093729848.1.
- 1-(5-Phosphoribosyl)-5-[(5-phosphoribosylamino)methylideneamino]imidazole-4-carboxamide <=> 5-[(5-phospho-1-deoxyribulos-1-ylamino)methylideneamino]-1-(5-phosphoribosyl)imidazole-4-carboxamide in the cytosol. 1-(5-phosphoribosyl)-5-[(5-phosphoribosylamino)methylideneamino)imidazole-4-carboxamide isomerase (EC 5.3.1.16), encoded by WP_093914064.1.
- L-Glutamine + 5-[(5-phospho-1-deoxyribulos-1-ylamino)methylideneamino]-1-(5-phosphoribosyl)imidazole-4-carboxamide => 5-Amino-1-(5-Phospho-D-ribosyl)imidazole-4-carboxamide + D-erythro-1-(Imidazol-4-yl)glycerol 3-phosphate + L-Glutamate + H+ in the cytosol. Imidazole-glycerol-3-phosphate synthase (EC 4.1.3.-), encoded by WP_093914063.1 and WP_093914065.1.
- D-erythro-1-(Imidazol-4-yl)glycerol 3-phosphate => H2O + 3-(Imidazol-4-yl)-2-oxopropyl phosphate in the cytosol. Imidazoleglycerol-phosphate dehydratase (EC 4.2.1.19), encoded by WP_093914066.1.
- L-Glutamate + 3-(Imidazol-4-yl)-2-oxopropyl phosphate => 2-Oxoglutarate + L-Histidinol phosphate in the cytosol. Histidinol-phosphate transaminase (EC 2.6.1.9), encoded by WP_093914067.1.
- H2O + L-Histidinol phosphate => L-Histidinol + Phosphate in the cytosol. Histidinol-phosphatase (EC 3.1.3.15), encoded by WP_093914000.1.
- H2O + L-Histidinol + 2 NAD+ => 3 H+ + L-Histidine + 2 NADH in the cytosol. Histidinol dehydrogenase (EC 1.1.1.23), encoded by WP_093914068.1.

Genes: WP_093913558.1, WP_093914069.1, WP_093914068.1, WP_093914000.1, WP_093914067.1, WP_093914063.1, WP_093914065.1, WP_093914066.1, WP_093729848.1, WP_093914064.1, WP_093913751.1

Subsystem: Histidine metabolism